AGORA2 Escherichia coli TW10828: Propanoate metabolism
Organism: Escherichia coli TW10828
11 reactions and 15 genes.

- Acetoacetate + ATP + CoA => Acetoacetyl-CoA + AMP + Diphosphate in the cytosol. Acetoacetyl Coenzyme A:Acetate Coa-Transferase (EC 6.2.1.16), encoded by unknown gene and (TW10828_RS0121310 or TW10828_RS0100830). Rhea 16120; KEGG R01357; MetaNetX MNXR95136.
- Succinyl-CoA <=> (R)-methylmalonyl-CoA(5-) in the cytosol. Methylmalonyl-CoA mutase (EC 5.4.99.2), encoded by TW10828_RS0118005. MetaNetX MNXR3604.
- 2-Oxobutanoate + CoA => Formate + Propanoyl-CoA in the cytosol. 2-Oxobutanoate formate lyase (EC 2.3.1.54), encoded by (TW10828_RS0105410 or TW10828_RS0120595 or TW10828_RS0105685 or TW10828_RS0120485) or TW10828_RS0105685. MetaNetX MNXR3938.
- H2O + Oxaloacetate + Propanoyl-CoA => 2-methylcitrate(3-) + CoA + H+ in the cytosol. 2-Methylcitrate Synthase (EC 2.3.3.5), encoded by TW10828_RS0121015. Rhea 23783; KEGG R00931; MetaNetX MNXR101417.
- 2-methylcitrate(3-) => (Z)-but-2-ene-1,2,3-tricarboxylate + H2O in the cytosol. 2-methylcitrate dehydratase (EC 4.2.1.79), encoded by TW10828_RS0121020. MetaNetX MNXR33677.
- (Z)-but-2-ene-1,2,3-tricarboxylate + H2O => (2S,3R)-3-hydroxybutane-1,2,3-tricarboxylate in the cytosol. 2-methylisocitrate dehydratase (EC 4.2.1.99), no gene assigned.
- (2S,3R)-3-hydroxybutane-1,2,3-tricarboxylate <=> Pyruvate + Succinate in the cytosol. methylisocitrate lyase (EC 4.1.3.30), encoded by TW10828_RS0121010. MetaNetX MNXR3442.
- phosphate + Propanoyl-CoA => CoA + Propanoyl phosphate in the cytosol. Phosphate acetyltransferase (EC 2.3.1.8), encoded by TW10828_RS0109935. MetaNetX MNXR4501.
- ADP + Propanoyl phosphate <=> ATP + Propionate in the cytosol. Propionate kinase (EC 2.7.2.1), encoded by (TW10828_RS0105680 or TW10828_RS0109930) or TW10828_RS0105680. MetaNetX MNXR4375.
- ATP + CoA + Propionate => ADP + phosphate + Propanoyl-CoA in the cytosol. Acetate Coenzyme A Ligase (ADP-Forming) (EC 6.2.1.13), encoded by TW10828_RS0108940 and TW10828_RS0121025. MetaNetX MNXR95221.
- ATP + CoA + Propionate => AMP + Propanoyl-CoA + Diphosphate in the cytosol. Acetyl Coenzyme A Synthase (Propionate) (EC 6.2.1.17), encoded by TW10828_RS0121025. MetaNetX MNXR95222.

Genes: TW10828_RS0121310, TW10828_RS0100830, TW10828_RS0108940, TW10828_RS0121025, TW10828_RS0121020, TW10828_RS0121010, TW10828_RS0121015, TW10828_RS0118005, TW10828_RS0105410, TW10828_RS0120595, TW10828_RS0105685, TW10828_RS0120485, TW10828_RS0105680, TW10828_RS0109930, TW10828_RS0109935